Glutathione metabolism in Cupriavidus necator
Subsystem of Cupriavidus_necator_Comp2GPR (vttresearch/Comp2GPR), a genome-scale metabolic model of Cupriavidus necator. It holds 3 reactions and 4 genes.
The model file names no subsystems; reactions are grouped by the subsystem or pathway that their identifiers have in BiGG, VMH, KEGG or MetaCyc, so a group may be only a fragment of its pathway.

- NADP+ + D-threo-isocitrate <=> CO2 + NADPH + 2-oxoglutarate in the cytosol. ISOCITDEH-RXN (EC 1.1.1.42), encoded by icd2 [H16_B1931].
- hydrogen peroxide + 2 glutathione => 2 H2O + glutathione disulfide in the cytosol. GLUTATHIONE-PEROXIDASE-RXN (EC 1.11.1.9), encoded by h16_A0065 [H16_A0065] or h16_A3102 [H16_A3102].
- 5-oxo-L-proline + ATP + 2 H2O <=> phosphate + ADP + L-glutamate + H+ in the cytosol. 5-OXOPROLINASE-ATP-HYDROLYSING-RXN (EC 3.5.2.9), encoded by hyuAB [H16_B2440].